One subsystem of outputD (diCenzo-GC/Tn-Core), a genome-scale metabolic model of an organism or community that the file does not name: 12 reactions and 10 genes.
The model file names no subsystems; reactions are grouped by the subsystem or pathway that their identifiers have in BiGG, VMH, KEGG or MetaCyc, so a group may be only a fragment of its pathway.

1. Isocitrate:NADP+ oxidoreductase (decarboxylating), EC 1.1.1.42
   NADP + Isocitrate ⇌ H+ + NADPH + Oxalosuccinate  (cytosol)
   Genes: smc00480

2. Oxalosuccinate:NADP+ oxidoreductase (decarboxylating), EC 1.1.1.42, 4.1.1.-
   H+ + Oxalosuccinate → CO2 + 2-Oxoglutarate  (cytosol)
   Genes: smc00480

3. 2-Oxoglutarate:Thiamin diphosphate 2-oxidoreductase(decarboxylating, EC 1.2.4.2
   H+ + 2-Oxoglutarate + TPP → CO2 + 3-Carboxy-1-hydroxypropyl-ThPP  (cytosol)
   Genes: smc02482

4. 3-Carboxy-1-hydroxypropyl-ThPP:lipoamde, EC 1.2.4.2
   Lipoamide + 3-Carboxy-1-hydroxypropyl-ThPP → TPP + S-Succinyldihydrolipoamide  (cytosol)
   Genes: smc02482

5. succinyl-CoA:enzyme N6-(dihydrolipoyl)lysine S-succinyltransferase, EC 2.3.1.61
   Dihydrolipoamide + Succinyl-CoA ⇌ CoA + S-Succinyldihydrolipoamide  (cytosol)
   Genes: smc02483 and smc02482

6. (S)-malate:NAD+ oxidoreductase, EC 1.1.1.299, 1.1.1.37
   NAD + L-Malate ⇌ H+ + NADH + Oxaloacetate  (cytosol)
   Genes: smc02479

7. Citrate oxaloacetate-lyase ((pro-3S)-CH2COO- -> acetyl-CoA), EC 2.3.3.1, 2.3.3.16, 2.3.3.3
   Acetyl-CoA + H2O + Oxaloacetate → H+ + CoA + Citrate  (cytosol)
   Genes: smc02087

8. citrate hydro-lyase, EC 4.2.1.3, 4.2.1.4
   Citrate ⇌ H2O + cis-Aconitate  (cytosol)
   Genes: smc03846

9. isocitrate hydro-lyase, EC 4.2.1.3
   Isocitrate ⇌ H2O + cis-Aconitate  (cytosol)
   Genes: smc03846

10. Pyruvate:carbon-dioxide ligase (ADP-forming), EC 6.4.1.1
   ATP + H2CO3 + Pyruvate ⇌ H+ + ADP + Phosphate + Oxaloacetate  (cytosol)
   Genes: smc03895

11. (S)-Malate hydro-lyase, EC 4.2.1.2
   L-Malate ⇌ Fumarate + H2O  (cytosol)
   Genes: smc00149

12. Succinate:CoA ligase (ADP-forming), EC 6.2.1.5
   ATP + CoA + Succinate ⇌ ADP + Phosphate + Succinyl-CoA  (cytosol)
   Genes: smc02480 and smc02481

Subsystem: Citrate cycle (TCA cycle)